One subsystem of Path2Models BMID000000140599, a genome-scale metabolic model of Deinococcus geothermalis (strain DSM 11300): 31 reactions and 74 genes.
The model assigns no subsystems; reactions are grouped by the KEGG pathway of their KEGG reaction, so a group may be only a fragment of its pathway. Arrows are two-way because the pipeline did not curate directions.

- ADP + phosphate + succinyl-CoA(5-) ⇌ CoA + succinate(2-) + ATP in the intracellular. Succinate:CoA ligase (ADP-forming) (EC 6.2.1.4, 6.2.1.5), encoded by Dgeo_1088 or Dgeo_1089.
- H(+) + succinate(2-) + FAD ⇌ H(+) + FADH2 + fumarate(2-) in the intracellular. Succinate:(acceptor) oxidoreductase (EC 1.3.5.1, 1.3.99.1), encoded by Dgeo_0886 or Dgeo_0887 or Dgeo_0888 or Dgeo_0889.
- H2O + fumarate(2-) ⇌ (S)-malate in the intracellular. (S)-malate hydro-lyase (fumarate-forming) (EC 4.2.1.2), encoded by Dgeo_2328 or MetaCyc_GHMU_2387_MONOMER.
- H(+) + NADH(2-) + oxaloacetate ⇌ NAD(+) + (S)-malate in the intracellular. (S)-malate:NAD+ oxidoreductase (EC 1.1.1.299, 1.1.1.37, 1.1.1.38), encoded by Dgeo_2161 or MetaCyc_GHMU_2210_MONOMER.
- succinyl-CoA(5-) + (S)-malate ⇌ (S)-malyl-CoA + succinate(2-) in the intracellular. succinyl-CoA:malate CoA-transferase (EC 2.8.3.-), encoded by Dgeo_1088 or Dgeo_1089.
- acetyl-CoA(4-) + glyoxylate ⇌ (S)-malyl-CoA in the intracellular. (3S)-3-carboxy-3-hydroxypropanoyl-CoA glyoxylate-lyase (acetyl-CoA-forming) (EC 4.1.3.24), no gene assigned.
- H(+) + NADH(2-) + acetoacetyl-CoA(4-) ⇌ (S)-3-hydroxybutanoyl-CoA(4-) + NAD(+) in the intracellular. (S)-3-Hydroxybutanoyl-CoA:NAD+ oxidoreductase (EC 1.1.1.157, 1.1.1.211, 1.1.1.35), encoded by Dgeo_0617 or Dgeo_0754 or Dgeo_1444.
- H2O + crotonoyl-CoA(4-) ⇌ (S)-3-hydroxybutanoyl-CoA(4-) in the intracellular. (S)-3-Hydroxybutanoyl-CoA hydro-lyase (EC 4.2.1.-, 4.2.1.116, 4.2.1.17, 4.2.1.55), encoded by Dgeo_2162 or Dgeo_1595 or MetaCyc_GHMU_145_MONOMER or MetaCyc_GHMU_1625_MONOMER or MetaCyc_GHMU_1829_MONOMER or MetaCyc_GHMU_1951_MONOMER.
- H(+) + NADH(2-) + (6R)-5,10-methylenetetrahydrofolate ⇌ 5-methyltetrahydrofolate(2-) + NAD(+) in the intracellular. 5-methyltetrahydrofolate:NAD+ oxidoreductase (EC 1.5.1.20), encoded by Dgeo_1337 or MetaCyc_GHMU_1360_MONOMER.
- H2O + cis-aconitate(3-) ⇌ isocitrate(3-) in the intracellular. isocitrate hydro-lyase (cis-aconitate-forming) (EC 4.2.1.3), encoded by Dgeo_1682.
- CO(2) + 2-oxoglutarate + NADPH ⇌ NADP(+) + isocitrate(3-) in the intracellular. Isocitrate:NADP+ oxidoreductase (decarboxylating) (EC 1.1.1.42), encoded by Dgeo_1166.
- (6R)-5,10-methylenetetrahydrofolate + NADP(+) ⇌ (6R)-5,10-methenyltetrahydrofolate + NADPH in the intracellular. 5,10-methylenetetrahydrofolate:NADP+ oxidoreductase (EC 1.5.1.5), encoded by Dgeo_0514 or Dgeo_0699 or MetaCyc_GHMU_721_MONOMER.
- H2O + (6R)-5,10-methenyltetrahydrofolate ⇌ H(+) + 10-formyltetrahydrofolate(2-) in the intracellular. 5,10-Methenyltetrahydrofolate 5-hydrolase (decyclizing) (EC 3.5.4.9, 6.3.4.3), encoded by Dgeo_0514 or Dgeo_0699 or MetaCyc_GHMU_529_MONOMER or MetaCyc_GHMU_721_MONOMER.
- ATP + formate + (6S)-5,6,7,8-tetrahydrofolate ⇌ 10-formyltetrahydrofolate(2-) + ADP + phosphate in the intracellular. Formate:tetrahydrofolate ligase (ADP-forming) (EC 3.5.4.9, 6.3.4.3), encoded by Dgeo_0513 or Dgeo_1546 or MetaCyc_GHMU_721_MONOMER.
- formate + NADP(+) ⇌ CO(2) + NADPH in the intracellular. formate:NADP+ oxidoreductase (EC 1.2.1.2, 1.2.1.43), encoded by Dgeo_2746 or MetaCyc_GHMU_2668_MONOMER.
- H(+) + oxaloacetate + phosphate ⇌ CO(2) + H2O + phosphoenolpyruvate in the intracellular. phosphate:oxaloacetate carboxy-lyase (adding phosphate;phosphoenolpyruvate-forming) (EC 4.1.1.31), encoded by Dgeo_0661 or Dgeo_1196.
- CO(2) + reduced ferredoxin ⇌ oxidized ferredoxin + H2O + carbon monoxide(1+) in the intracellular. carbon-monoxide,water:ferredoxin oxidoreductase (EC 1.2.7.4), encoded by Dgeo_1946 or Dgeo_1948.
- H(+) + CO(2) + reduced ferredoxin + acetyl-CoA(4-) ⇌ CoA + oxidized ferredoxin + pyruvate in the intracellular. pyruvate:ferredoxin 2-oxidoreductase (CoA-acetylating) (EC 1.2.7.-, 1.2.7.1), encoded by Dgeo_0353 or Dgeo_1561 or Dgeo_1562 or Dgeo_1886 or Dgeo_1887 or Dgeo_2323 or Dgeo_2341.
- 2 H(+) + CO(2) + 2 reduced ferredoxin + succinyl-CoA(5-) ⇌ CoA + 2 oxidized ferredoxin + 2-oxoglutarate in the intracellular. 2-oxoglutarate:ferredoxin oxidoreductase (decarboxylating) (EC 1.2.7.3), encoded by Dgeo_0139 or Dgeo_0140 or Dgeo_0353 or Dgeo_2323.
- H2O + pyruvate + ATP ⇌ 2 H(+) + AMP + phosphoenolpyruvate + phosphate in the intracellular. ATP:pyruvate,water phosphotransferase (EC 2.7.9.2), encoded by Dgeo_0621 or Dgeo_0005 or MetaCyc_GHMU_639_MONOMER.
- pyruvate + ATP + bicarbonate ⇌ H(+) + oxaloacetate + ADP + phosphate in the intracellular. Pyruvate:carbon-dioxide ligase (ADP-forming) (EC 6.4.1.1), encoded by MetaCyc_GHMU_480_MONOMER.
- CoA + citrate + ATP ⇌ acetyl-CoA(4-) + oxaloacetate + ADP + phosphate in the intracellular. acetyl-CoA:oxaloacetate C-acetyltransferase [(pro-S)-carboxymethyl-forming, ADP-phosphorylating] (EC 2.3.3.8, 4.1.3.6), encoded by Dgeo_1526 or Dgeo_2245 or Dgeo_0359 or Dgeo_1253.
- diphosphate(3-) + AMP + acetyl-CoA(4-) ⇌ CoA + acetate + ATP in the intracellular. Acetate:CoA ligase (AMP-forming) (EC 6.2.1.1), encoded by Dgeo_1750 or Dgeo_1759 or Dgeo_2396 or MetaCyc_GHMU_1790_MONOMER.
- acetyl phosphate(2-) + ADP ⇌ acetate + ATP in the intracellular. ATP:acetate phosphotransferase (EC 2.7.2.1, 2.7.2.15), encoded by Dgeo_0052 or MetaCyc_GHMU_51_MONOMER.
- CoA + acetoacetyl-CoA(4-) ⇌ 2 acetyl-CoA(4-) in the intracellular. Acetyl-CoA:acetyl-CoA C-acetyltransferase (EC 2.3.1.16, 2.3.1.9), encoded by Dgeo_0755 or Dgeo_1305 or Dgeo_1441 or Dgeo_1883.
- CoA + acetyl phosphate(2-) ⇌ acetyl-CoA(4-) + phosphate in the intracellular. acetyl-CoA:phosphate acetyltransferase (EC 2.3.1.8), encoded by Dgeo_0051 or MetaCyc_GHMU_50_MONOMER.
- H(+) + malonyl-CoA(5-) + ADP + phosphate ⇌ acetyl-CoA(4-) + ATP + bicarbonate in the intracellular. Acetyl-CoA:carbon-dioxide ligase (ADP-forming) (EC 6.4.1.2), encoded by Dgeo_0466 or Dgeo_0467 or Dgeo_2176 or Dgeo_2177.
- acetyl-CoA(4-) + oxaloacetate ⇌ (3S)-citryl-CoA(6-) in the intracellular. (3S)-citryl-CoA oxaloacetate-lyase (acetyl-CoA-forming) (EC 4.1.3.34), encoded by MetaCyc_GHMU_368_MONOMER or MetaCyc_GHMU_1275_MONOMER.
- H2O + cis-aconitate(3-) ⇌ citrate in the intracellular. citrate hydro-lyase (cis-aconitate-forming) (EC 4.2.1.3, 4.2.1.4), encoded by Dgeo_1682 or MetaCyc_GHMU_1712_MONOMER.
- succinyl-CoA(5-) ⇌ (R)-methylmalonyl-CoA(5-) in the intracellular. (R)-Methylmalonyl-CoA CoA-carbonylmutase (EC 5.4.99.2), encoded by Dgeo_0862 or Dgeo_1320 or Dgeo_1541.
- H2O + acryloyl-CoA(4-) ⇌ 3-hydroxypropanoyl-CoA(4-) in the intracellular. 3-Hydroxypropionyl-CoA hydro-lyase (EC 4.2.1.116, 4.2.1.17), encoded by Dgeo_2162.

Genes: Dgeo_1750, Dgeo_1759, Dgeo_2396, MetaCyc_GHMU_1790_MONOMER, Dgeo_1088, Dgeo_1089, Dgeo_2328, MetaCyc_GHMU_2387_MONOMER, Dgeo_1682, MetaCyc_GHMU_1712_MONOMER, Dgeo_2161, MetaCyc_GHMU_2210_MONOMER, Dgeo_0617, Dgeo_0754, Dgeo_1444, Dgeo_2162, Dgeo_1595, MetaCyc_GHMU_145_MONOMER, MetaCyc_GHMU_1625_MONOMER, MetaCyc_GHMU_1829_MONOMER, MetaCyc_GHMU_1951_MONOMER, Dgeo_0755, Dgeo_1305, Dgeo_1441, Dgeo_1883, Dgeo_0862, Dgeo_1320, Dgeo_1541, Dgeo_0051, MetaCyc_GHMU_50_MONOMER, Dgeo_0052, MetaCyc_GHMU_51_MONOMER, Dgeo_1166, Dgeo_0661, Dgeo_1196, Dgeo_0621, Dgeo_0005, MetaCyc_GHMU_639_MONOMER, Dgeo_0466, Dgeo_0467, Dgeo_2176, Dgeo_2177, Dgeo_0886, Dgeo_0887, Dgeo_0888, Dgeo_0889, Dgeo_1337, MetaCyc_GHMU_1360_MONOMER, Dgeo_0514, Dgeo_0699, MetaCyc_GHMU_529_MONOMER, MetaCyc_GHMU_721_MONOMER, Dgeo_1946, Dgeo_1948, Dgeo_0513, Dgeo_1546, Dgeo_0353, Dgeo_1561, Dgeo_1562, Dgeo_1886, Dgeo_1887, Dgeo_2323, Dgeo_2341, Dgeo_1526, Dgeo_2245, Dgeo_0359, Dgeo_1253, Dgeo_0139, Dgeo_0140, Dgeo_2746, MetaCyc_GHMU_2668_MONOMER, MetaCyc_GHMU_480_MONOMER, MetaCyc_GHMU_368_MONOMER, MetaCyc_GHMU_1275_MONOMER

Subsystem: Carbon fixation pathways in prokaryotes